RBC-GEM (akey7/blood-storage-in-silico): Sulfur metabolism
Organism: an organism or community that the file does not name
13 reactions and 6 genes.

reaction | equation | compartment | EC | gene rule | PMID
3'-Phospho-5'-adenylyl sulfate 3'-phosphohydrolase | H2O + PAPS -> adenylyl sulfate + Orthophosphate | cytosol | 3.1.3.7 | BPNT1 | -
Deprotonation of hydrogen suflide | Hydrogen sulfide <-> H+ + Hydrosulfide anion | cytosol | - | - | -
S-adenosyl-L-methioninehydrogen sulfide S-methyltransferase | S-Adenosyl-L-methionine + Hydrosulfide anion -> S-Adenosyl-L-homocysteine + Methanethiol | cytosol | - | TMT1A | -
Methanethiol oxidase | Methanethiol + H2O + O2 -> Formaldehyde + H2O2 + H+ + Hydrosulfide anion | cytosol | - | SBP1 | -
Superoxide dismutase (Hydrogen sulfide) | 2 O2 + Hydrosulfide anion -> H+ + Sulfate | cytosol | - | SODC | -
S-desulfurization of S-sulfanylglutathione | Reduced glutathione + S-sulfanylglutathione <-> Oxidized glutathione + H+ + Hydrosulfide anion | cytosol | - | - | -
Deprotonation of hydrogen suflide | Hydrogen sulfide <-> H+ + Hydrosulfide anion | extracellular space | - | - | -
Reduction of thiosulfate via lipoate | Dihydrolipoate + Thiosulfate -> 2 H+ + Lipoate + Hydrosulfide anion + Sulfite | cytosol | - | THTM | -
Thiosulfate:glutathione sulfurtransferase | Reduced glutathione + Thiosulfate <-> H+ + Sulfite + S-sulfanylglutathione | cytosol | - | TSTD1 | -
3-mercaptopyruvate:sulfite sulfurtransferase | H+ + 3-mercaptopyruvate + Sulfite -> Thiosulfate + Pyruvate | cytosol | 2.8.1.2 | THTM | -
Sulfite oxidase | H2O + O2 + Sulfite -> H2O2 + Sulfate | cytosol | 1.8.3.1 | - | -
Oxidation of S-sulfanylglutathione | O2 + S-sulfanylglutathione -> H+ + Glutathione S-sulfinate | cytosol | - | - | -
Nonenzymatic hydrolysis of glutathione S-sulfinate | H2O + Glutathione S-sulfinate -> Reduced glutathione + H+ + Sulfite | cytosol | - | - | -